Zeatin biosynthesis in Enterobacter cloacae (strain SCF1)
Subsystem of Path2Models BMID000000141500, a genome-scale metabolic model of Enterobacter cloacae (strain SCF1). It holds 1 reaction and 1 gene.
The model assigns no subsystems; reactions are grouped by the KEGG pathway of their KEGG reaction, so a group may be only a fragment of its pathway. Arrows are two-way because the pipeline did not curate directions.

1. delta2-isopentenyl-diphosphate:tRNA isopentenyltransferase (MNXR59223_i), EC 2.5.1.75, 2.5.1.8
   Dimethylallyl diphosphate + polynucleotide <=> diphosphate(3-) + tRNA containing 6-isopentenyladenosine  (intracellular)
   Genes: Entcl_3987
   KEGG R01122